Nicotinate and nicotinamide metabolism - Chlamydia psittaci VS225
KEGG pathway cpsv00760
Organism: Chlamydia psittaci VS225 (Prokaryotes > Bacteria > Chlamydiota > Chlamydia)
Derived from the reference map by orthology, which does not show that the pathway is active here.
Class: Metabolism > Metabolism of cofactors and vitamins

[Reactions]
* Nicotinate D-ribonucleotide => Nicotinate D-ribonucleoside. Nicotinate D-ribonucleotide + H2O <=> Nicotinate D-ribonucleoside + Orthophosphate (R03346, EC 3.1.3.5). Catalysed by 5'/3'-nucleotidase: surE (B600_0604).
* Nicotinamide D-ribonucleotide => Nicotinamide-beta-riboside. Nicotinamide D-ribonucleotide + H2O <=> Nicotinamide-beta-riboside + Orthophosphate (R02323, EC 3.1.3.5). Catalysed by 5'/3'-nucleotidase: surE.
